Chlorocyclohexane and chlorobenzene degradation in Methylomonas methanica (strain MC09)
Subsystem of Path2Models BMID000000141724, a genome-scale metabolic model of Methylomonas methanica (strain MC09). It holds 3 reactions and 3 genes.
The model assigns no subsystems; reactions are grouped by the KEGG pathway of their KEGG reaction, so a group may be only a fragment of its pathway. Arrows are two-way because the pipeline did not curate directions.

reaction | equation | compartment | EC | gene rule | PMID
MNXR7517_i: benzene,NADH:oxygene 1,2-oxidoreductase | H(+) + NADH(2-) + benzene + dioxygen <-> cis-1,2-dihydrobenzene-1,2-diol + NAD(+) | intracellular | 1.14.12.3 | Metme_1234 | -
MNXR60298_i: 4-carboxymethylenebut-2-en-4-olide lactonohydrolase | H2O + trans-dienelactone <-> H(+) + maleylacetate | intracellular | 3.1.1.45 | MetaCyc_GH4A_1898_MONOMER or MetaCyc_GH4A_2745_MONOMER | -
MNXR10798_i: 4-Carboxymethylenebut-2-en-4-olide lactonohydrolase | H2O + 4-carboxylatomethylenebut-2-en-4-olide <-> H(+) + maleylacetate | intracellular | 3.1.1.45 | MetaCyc_GH4A_1898_MONOMER or MetaCyc_GH4A_2745_MONOMER | -